Ubiquinone and other terpenoid-quinone biosynthesis in Lactobacillus johnsonii
Subsystem of Lactobacillus johnsonii strain UMNLJ21 (Tjmoutinho/Lactobacillus), a genome-scale metabolic model of Lactobacillus johnsonii. It holds 7 reactions and 1 gene.
The model file names no subsystems; reactions are grouped by the subsystem or pathway that their identifiers have in BiGG, VMH, KEGG or MetaCyc, so a group may be only a fragment of its pathway.

reaction | equation | compartment | EC | gene rule | PMID
rxn00527_c: L-Tyrosine:2-oxoglutarate aminotransferase | 2-Oxoglutarate + L-Tyrosine ⇌ L-Glutamate + p-hydroxyphenylpyruvate | cytosol | 2.6.1.1, 2.6.1.5, 2.6.1.57 | 33959_._307_._peg_._665 | -
rxn03397_c | S-Adenosyl-L-methionine + 2-Octaprenyl-6-methoxy-1,4-benzoquinone → S-Adenosyl-homocysteine + H+ + 2-Octaprenyl-3-methyl-6-methoxy-1,4-benzoquinone | cytosol | 2.1.1.201 | - | -
rxn04139_c: 2-Octaprenyl-3-methyl-6-methoxy-1,4-benzoquinone ,NADPH2:oxygen oxidoreductase | NADPH + O2 + H+ + 2-Octaprenyl-3-methyl-6-methoxy-1,4-benzoquinone → H2O + NADP + 2-Octaprenyl-3-methyl-5-hydroxy-6-methoxy-1,4-benzoquinone | cytosol | 1.14.13.- | - | -
rxn11946_c: 3-demethylubiquinone-9 3-o-methyltransferase | S-Adenosyl-L-methionine + 2-Octaprenyl-3-methyl-5-hydroxy-6-methoxy-1,4-benzoquinone → S-Adenosyl-homocysteine + H+ + Ubiquinone-8 | cytosol | 2.1.1.64 | - | -
rxn03893_c: all-trans-octaprenyl-diphosphate:4-hydroxybenzoate 3-octaprenyltransferase | 4-Hydroxybenzoate + Farnesylfarnesylgeraniol → PPi + H+ + 3-Octaprenyl-4-hydroxybenzoate | cytosol | 2.5.1.-, 2.5.1.39 | - | -
rxn03393_c: 3-octaprenyl-4-hydroxybenzoate carboxy-lyase | H+ + 3-Octaprenyl-4-hydroxybenzoate → CO2 + 2-Octaprenylphenol | cytosol | 4.1.1.- | - | -
rxn03395_c: S-adenosyl-L-methionine:3-(all-trans-octaprenyl)benzene-1,2-diol 2-O-methyltransferase | S-Adenosyl-L-methionine + 2-Octaprenyl-6-hydroxyphenol → S-Adenosyl-homocysteine + H+ + 2-Octaprenyl-6-methoxyphenol | cytosol | 2.1.1.222 | - | -